Bacteroides (TobyL98/RP2_gutFBA): Heme synthesis
Organism: Phocaeicola vulgatus ATCC 8482
4 reactions.

1. glutamate-1-semialdehyde aminotransferase, EC 5.4.3.8
   L-Glutamate 1-semialdehyde <-> 5-Amino-4-oxopentanoate  (cytosol)

2. porphobilinogen synthase, EC 4.2.1.24
   2 5-Amino-4-oxopentanoate -> H+ + 2 H2O + Porphobilinogen  (cytosol)

3. hydroxymethylbilane synthase, EC 2.5.1.61, 4.3.1.8
   H2O + 4 Porphobilinogen -> 4 Ammonium + Hydroxymethylbilane  (cytosol)

4. uroporphyrinogen-III synthase, EC 4.2.1.75
   Hydroxymethylbilane -> H2O + Uroporphyrinogen III  (cytosol)